AGORA 1.03 Anaerostipes hadrus DSM 3319: CoA synthesis
Organism: Anaerostipes hadrus DSM 3319
10 reactions and 9 genes.

reaction | equation | compartment | EC | gene rule | PMID
acyl-carrier protein synthase | apoprotein + CoA -> acyl carrier protein + H+ + adenosine 3,5-bismonophosphate(4-) | cytosol | 2.7.8.7 | g.32259.CDS.1001 | -
3-methyl-2-oxobutanoate hydroxymethyltransferase | 3-methyl-2-oxobutanoate + H2O + 5,10-Methylenetetrahydrofolate -> 2-Dehydropantoate + 5,6,7,8-Tetrahydrofolate | cytosol | 2.1.2.11 | g.32259.CDS.1342 | -
2 dehydropantoate 2 reductase | 2-Dehydropantoate + H+ + NADPH <-> NADP+ + (R)-Pantoate | cytosol | - | g.32259.CDS.1525 or g.32259.CDS.1345 | -
pantothenate synthase | beta-alanine + ATP + (R)-Pantoate -> AMP + H+ + (R)-Pantothenate + Diphosphate | cytosol | 6.3.2.1 | g.32259.CDS.1337 | -
Pantothenate Kinase | ATP + (R)-Pantothenate -> D-4-Phosphopantothenate + ADP + H+ | cytosol | 2.7.1.33 | g.32259.CDS.674 | -
Phosphopantothenate-Cysteine Ligase | D-4-Phosphopantothenate + ATP + L-cysteine -> N-((R)-4-Phosphopantothenoyl)-L-cysteine + AMP + H+ + Diphosphate | cytosol | 6.3.2, 6.3.2.5 | g.32259.CDS.1169 | -
Phosphopantothenoylcysteine Decarboxylase | N-((R)-4-Phosphopantothenoyl)-L-cysteine + H+ -> CO2 + Pantetheine 4-phosphate | cytosol | 4.1.1.36 | g.32259.CDS.1169 and g.32259.CDS.1169 | -
Phosphopantetheine Adenylyltransferase (Ec 2.7.7.3) | ATP + H+ + Pantetheine 4-phosphate -> Dephospho-CoA + Diphosphate | cytosol | - | g.32259.CDS.837 | -
Dephospho Coenzyme A Kinase | ATP + Dephospho-CoA -> ADP + CoA + H+ | cytosol | 2.7.1.24 | g.32259.CDS.2380 | -
(R)-4-Phosphopantothenate:L-Cysteine Ligase Ec:6.3.2.5 | D-4-Phosphopantothenate + CTP + L-cysteine -> N-((R)-4-Phosphopantothenoyl)-L-cysteine + CMP + H+ + Diphosphate | cytosol | - | g.32259.CDS.1169 | -

Genes: g.32259.CDS.1001, g.32259.CDS.2380, g.32259.CDS.1525, g.32259.CDS.1345, g.32259.CDS.1342, g.32259.CDS.1337, g.32259.CDS.674, g.32259.CDS.1169, g.32259.CDS.837